EMBL GEMs Streptomyces gilvigriseus MUSC 26: Histidine metabolism
Organism: Streptomyces gilvigriseus MUSC 26
13 reactions and 12 genes.
The model file names no subsystems; reactions are grouped by the subsystem or pathway that their identifiers have in BiGG, VMH, KEGG or MetaCyc, so a group may be only a fragment of its pathway.

1. Allantoate amidinohydrolase  reversible (ALLTAHr), EC 3.5.3.4
   Allantoate + H2O <-> (-)-Ureidoglycolate + Urea  (cytosol)
   Genes: WP_071656050.1

2. Phosphoribosylpyrophosphate synthetase (PRPPS), EC 2.7.6.1
   ATP + Alpha-D-Ribose 5-phosphate <-> AMP + H+ + 5-Phospho-alpha-D-ribose 1-diphosphate  (cytosol)
   Genes: WP_071655203.1 or WP_071656876.1

3. ATP phosphoribosyltransferase (ATPPRT), EC 2.4.2.17
   ATP + 5-Phospho-alpha-D-ribose 1-diphosphate -> Diphosphate + 1-(5-Phosphoribosyl)-ATP  (cytosol)
   Genes: WP_071654534.1

4. Phosphoribosyl-ATP pyrophosphatase (PRATPP), EC 3.6.1.31
   H2O + 1-(5-Phosphoribosyl)-ATP -> H+ + Diphosphate + 1-(5-Phosphoribosyl)-AMP  (cytosol)

5. Phosphoribosyl-AMP cyclohydrolase (PRAMPC), EC 3.5.4.19
   H2O + 1-(5-Phosphoribosyl)-AMP -> 1-(5-Phosphoribosyl)-5-[(5-phosphoribosylamino)methylideneamino]imidazole-4-carboxamide  (cytosol)
   Genes: WP_071658447.1

6. 1-(5-phosphoribosyl)-5-[(5-phosphoribosylamino)methylideneamino)imidazole-4-carboxamide isomerase (PRMICI), EC 5.3.1.16
   1-(5-Phosphoribosyl)-5-[(5-phosphoribosylamino)methylideneamino]imidazole-4-carboxamide <-> 5-[(5-phospho-1-deoxyribulos-1-ylamino)methylideneamino]-1-(5-phosphoribosyl)imidazole-4-carboxamide  (cytosol)
   Genes: WP_071657251.1

7. Imidazole-glycerol-3-phosphate synthase (IG3PS), EC 4.1.3.-
   L-Glutamine + 5-[(5-phospho-1-deoxyribulos-1-ylamino)methylideneamino]-1-(5-phosphoribosyl)imidazole-4-carboxamide -> 5-Amino-1-(5-Phospho-D-ribosyl)imidazole-4-carboxamide + D-erythro-1-(Imidazol-4-yl)glycerol 3-phosphate + L-Glutamate + H+  (cytosol)
   Genes: WP_071657250.1

8. Imidazoleglycerol-phosphate dehydratase (IGPDH), EC 4.2.1.19
   D-erythro-1-(Imidazol-4-yl)glycerol 3-phosphate -> H2O + 3-(Imidazol-4-yl)-2-oxopropyl phosphate  (cytosol)
   Genes: WP_071657253.1

9. Histidinol-phosphate transaminase (HSTPT), EC 2.6.1.9
   L-Glutamate + 3-(Imidazol-4-yl)-2-oxopropyl phosphate -> 2-Oxoglutarate + L-Histidinol phosphate  (cytosol)
   Genes: WP_071655562.1 or WP_071657254.1

10. Histidinol-phosphatase (HISTP), EC 3.1.3.15
   H2O + L-Histidinol phosphate -> L-Histidinol + Phosphate  (cytosol)

11. Histidinol dehydrogenase (HISTD), EC 1.1.1.23
   H2O + L-Histidinol + 2 NAD+ -> 3 H+ + L-Histidine + 2 NADH  (cytosol)
   Genes: WP_071657255.1

12. Histidase r (HISDr), EC 4.3.1.3
   L-Histidine -> Ammonium + Urocanate  (cytosol)
   Genes: WP_071657810.1

13. Urocanase (URCN), EC 4.2.1.49
   H2O + Urocanate -> 4-Imidazolone-5-propanoate  (cytosol)